Membrane Lipid Metabolism in an organism or community that the file does not name
Subsystem of CP063780 (sDiegoMart/coralme), a genome-scale metabolic model of an organism or community that the file does not name. It holds 40 reactions and 23 genes.
The model file names no subsystems; reactions are grouped by the subsystem or pathway that their identifiers have in BiGG, VMH, KEGG or MetaCyc, so a group may be only a fragment of its pathway.

1. Acyl-CoA dehydrogenase (hexanoyl-CoA), EC 1.3.99.3, 1.3.8.1, 1.3.99.-
   FAD + Hexanoyl-CoA (n-C6:0CoA) ⇌ FADH2 + Trans-Hex-2-enoyl-CoA  (cytosol)
   Genes: G_PA14_31540 or G_PA14_27730 or G_PA14_66350

2. 3-hydroxyacyl-CoA dehydratase (3-hydroxyhexanoyl-CoA), EC 4.2.1.17, 4.2.1.74, 1.1.1.35, 5.1.2.3, 5.3.3.8
   (S)-3-Hydroxyhexanoyl-CoA ⇌ H2O + Trans-Hex-2-enoyl-CoA  (cytosol)
   Genes: G_PA14_25080 or G_PA14_42080 or G_PA14_41950

3. Acyl-CoA dehydrogenase (octanoyl-CoA), EC 1.3.3.6, 1.3.8.7, 1.3.8.8, 1.3.99.-, 1.3.99.3
   FAD + Octanoyl-CoA (n-C8:0CoA) ⇌ FADH2 + Trans-Oct-2-enoyl-CoA  (cytosol)
   Genes: G_PA14_27730

4. 3-hydroxyacyl-CoA dehydratase (3-hydroxyoctanoyl-CoA), EC 4.2.1.17, 4.2.1.74, 1.1.1.35, 5.1.2.3, 5.3.3.8
   (S)-3-Hydroxyoctanoyl-CoA ⇌ H2O + Trans-Oct-2-enoyl-CoA  (cytosol)
   Genes: G_PA14_25080 or G_PA14_42080 or G_PA14_41950

5. Acyl-CoA dehydrogenase (dodecanoyl-CoA), EC 1.3.3.6, 1.3.8.7, 1.3.8.8, 1.3.99.-, 1.3.99.3
   FAD + Dodecanoyl-CoA (n-C12:0CoA) → FADH2 + Trans-Dodec-2-enoyl-CoA  (cytosol)
   Genes: G_PA14_27730 or G_PA14_31580

6. 3-hydroxyacyl-CoA dehydratase (3-hydroxydodecanoyl-CoA), EC 4.2.1.17, 4.2.1.74, 1.1.1.35, 5.1.2.3, 5.3.3.8
   (S)-3-Hydroxydodecanoyl-CoA ⇌ H2O + Trans-Dodec-2-enoyl-CoA  (cytosol)
   Genes: G_PA14_25080 or G_PA14_42080 or G_PA14_41950

7. Acyl-CoA dehydrogenase (tetradecanoyl-CoA), EC 1.3.3.6, 1.3.8.7, 1.3.8.8, 1.3.8.9, 1.3.99.-, 1.3.99.3
   FAD + Tetradecanoyl-CoA (n-C14:0CoA) ⇌ FADH2 + Trans-Tetradec-2-enoyl-CoA  (cytosol)
   Genes: G_PA14_27730 or G_PA14_31580

8. 3-cis-2-trans-enoyl-CoA isomerase, EC 5.3.3.8, 1.1.1.35, 4.2.1.17, 5.1.2.3
   Tetradecenoyl-CoA (n-C14:1CoA) ⇌ Trans-Tetradec-2-enoyl-CoA  (cytosol)
   Genes: G_PA14_25080

9. 3-hydroxyacyl-CoA dehydratase (3-hydroxytetradecanoyl-CoA), EC 4.2.1.17, 4.2.1.74, 1.1.1.35, 5.1.2.3, 5.3.3.8
   (S)-3-Hydroxytetradecanoyl-CoA ⇌ H2O + Trans-Tetradec-2-enoyl-CoA  (cytosol)
   Genes: G_PA14_25080 or G_PA14_42080 or G_PA14_41950

10. Acyl-CoA dehydrogenase (octadecanoyl-CoA), EC 1.3.99.-
   FAD + Stearoyl-CoA (n-C18:0CoA) ⇌ FADH2 + Trans-Octadec-2-enoyl-CoA  (cytosol)
   Genes: G_PA14_27730 or G_PA14_06600

11. 3-cis-2-trans-enoyl-CoA isomerase, EC 5.3.3.8, 1.1.1.35, 4.2.1.17, 5.1.2.3
   Octadecenoyl-CoA (n-C18:1CoA) ⇌ Trans-Octadec-2-enoyl-CoA  (cytosol)
   Genes: G_PA14_25080

12. 3-hydroxyacyl-CoA dehydratase (3-hydroxyoctadecanoyl-CoA), EC 4.2.1.134, 4.2.1.17, 1.1.1.35, 5.1.2.3, 5.3.3.8
   (S)-3-Hydroxyoctadecanoyl-CoA ⇌ H2O + Trans-Octadec-2-enoyl-CoA  (cytosol)
   Genes: G_PA14_25080 or G_PA14_42080 or G_PA14_41950

13. 3-cis-2-trans-enoyl-CoA isomerase, EC 5.3.3.8, 1.1.1.35, 4.2.1.17, 5.1.2.3
   Hexadecenoyl-CoA (n-C16:1CoA) ⇌ Trans-Hexadec-2-enoyl-CoA  (cytosol)
   Genes: G_PA14_25080

14. Acyl-CoA dehydrogenase (hexadecanoyl-CoA), EC 1.3.3.6, 1.3.8.7, 1.3.8.8, 1.3.8.9, 1.3.99.-, 1.3.99.3
   Palmitoyl-CoA (n-C16:0CoA) + FAD ⇌ FADH2 + Trans-Hexadec-2-enoyl-CoA  (cytosol)
   Genes: G_PA14_27730 or G_PA14_06600

15. 3-hydroxyacyl-CoA dehydratase (3-hydroxyhexadecanoyl-CoA), EC 4.2.1.17, 4.2.1.74, 1.1.1.35, 5.1.2.3, 5.3.3.8
   (S)-3-Hydroxyhexadecanoyl-CoA ⇌ H2O + Trans-Hexadec-2-enoyl-CoA  (cytosol)
   Genes: G_PA14_25080 or G_PA14_42080 or G_PA14_41950

16. 3-hydroxyacyl-CoA dehydratase (3-hydroxybutanoyl-CoA), EC 4.2.1.150, 4.2.1.17, 4.2.1.55, 1.1.1.35, 5.1.2.3, 5.3.3.8
   (S)-3-Hydroxybutanoyl-CoA ⇌ H2O + Crotonoyl-CoA  (cytosol)
   Genes: G_PA14_25080 or G_PA14_42080 or G_PA14_41950

17. Acyl-CoA dehydrogenase (butanoyl-CoA), EC 1.3.3.6, 1.3.8.1, 1.3.8.7, 1.3.99.-, 1.3.99.3
   FAD + Butanoyl-CoA ⇌ FADH2 + Crotonoyl-CoA  (cytosol)
   Genes: G_PA14_27730 or G_PA14_31540 or G_PA14_66350

18. 3-hydroxyacyl-CoA dehydratase (3-hydroxydecanoyl-CoA), EC 4.2.1.17, 4.2.1.74, 1.1.1.35, 5.1.2.3, 5.3.3.8
   (S)-3-Hydroxydecanoyl-CoA ⇌ H2O + Trans-Dec-2-enoyl-CoA  (cytosol)
   Genes: G_PA14_25080 or G_PA14_42080 or G_PA14_41950

19. Acyl-CoA dehydrogenase (decanoyl-CoA), EC 1.3.99.3, 1.3.8.7, 1.3.99.-
   FAD + Decanoyl-CoA (n-C10:0CoA) ⇌ FADH2 + Trans-Dec-2-enoyl-CoA  (cytosol)
   Genes: G_PA14_27730 or G_PA14_31580

20. 3-hydroxyacyl-CoA dehydrogenase (3-oxooctadecanoyl-CoA), EC 1.1.1.35, 4.2.1.17, 5.1.2.3, 5.3.3.8
   NAD+ + (S)-3-Hydroxyoctadecanoyl-CoA → H+ + NADH + 3-Oxooctadecanoyl-CoA  (cytosol)
   Genes: G_PA14_25080 or G_PA14_42080

21. Acetyl-CoA acyltransferase (hexadecanoyl-CoA), (r), EC 2.3.1.16
   CoA + 3-Oxooctadecanoyl-CoA ⇌ Palmitoyl-CoA (n-C16:0CoA) + Acetyl-CoA  (cytosol)
   Genes: G_PA14_25090

22. Acetyl-CoA C-acetyltransferase, EC 2.3.1.9, 2.3.1.16
   2 Acetyl-CoA ⇌ CoA + Acetoacetyl-CoA  (cytosol)
   Genes: G_PA14_63250 or G_PA14_19430 or G_PA14_38630 or G_PA14_42090 or G_PA14_31530

23. Acetyl-CoA C-acyltransferase (butanoyl-CoA) (r), EC 2.3.1.16, 2.3.1.9
   Acetyl-CoA + Butanoyl-CoA ⇌ CoA + 3-Oxohexanoyl-CoA  (cytosol)
   Genes: G_PA14_63250 or G_PA14_19430 or G_PA14_25090 or G_PA14_42090 or G_PA14_31530

24. Acetyl-CoA C-acyltransferase (hexanoyl-CoA) (r), EC 2.3.1.9, 2.3.1.16
   Acetyl-CoA + Hexanoyl-CoA (n-C6:0CoA) ⇌ CoA + 3-Oxooctanoyl-CoA  (cytosol)
   Genes: G_PA14_25090

25. Acetyl-CoA C-acyltransferase (octanoyl-CoA) (r), EC 2.3.1.16, 2.3.1.9
   Acetyl-CoA + Octanoyl-CoA (n-C8:0CoA) ⇌ CoA + 3-Oxodecanoyl-CoA  (cytosol)
   Genes: G_PA14_25090

26. Acetyl-CoA C-acyltransferase (tetradecanoyl-CoA) (r), EC 2.3.1.155, 2.3.1.16, 2.3.1.9
   Acetyl-CoA + Tetradecanoyl-CoA (n-C14:0CoA) ⇌ CoA + 3-Oxohexadecanoyl-CoA  (cytosol)
   Genes: G_PA14_25090

27. Acetyl-CoA carboxylase, EC 6.4.1.2, 6.3.4.14
   ATP + Bicarbonate + Acetyl-CoA → ADP + Phosphate + H+ + Malonyl-CoA  (cytosol)
   Genes: G_PA14_17270 and G_PA14_64100 and G_PA14_64110 and G_PA14_23860

28. Malonyl-CoA-ACP transacylase, EC 2.3.1.-, 2.3.1.0, 2.3.1.39, 2.3.1.85, 2.3.1.86
   Acyl carrier protein + Malonyl-CoA ⇌ CoA + Malonyl-[acyl-carrier protein]  (cytosol)
   Genes: G_PA14_25670 and G_PA14_25650

29. Beta-ketoacyl-ACP synthase, EC 2.3.1.-, 2.3.1.179, 2.3.1.180, 2.3.1.41, 2.3.1.85, 2.3.1.86
   H+ + Malonyl-[acyl-carrier protein] + Acetyl-ACP → CO2 + Acyl carrier protein + Acetoacetyl-ACP  (cytosol)
   Genes: G_PA14_25690 or G_PA14_43690

30. Acetyl-CoA ACP transacylase, EC 2.3.1.-, 2.3.1.179, 2.3.1.180, 2.3.1.38, 2.3.1.41, 2.3.1.85, 2.3.1.86
   Acyl carrier protein + Acetyl-CoA ⇌ CoA + Acetyl-ACP  (cytosol)
   Genes: G_PA14_25670 and G_PA14_43690

31. Beta-ketoacyl-ACP synthase (2), EC 2.3.1.180, 2.3.1.207
   H+ + Malonyl-[acyl-carrier protein] + Acetyl-CoA → CoA + CO2 + Acetoacetyl-ACP  (cytosol)
   Genes: G_PA14_21540

32. Acetyl-CoA C-acyltransferase (dodecanoyl-CoA) (r), EC 2.3.1.16, 2.3.1.9
   Acetyl-CoA + Dodecanoyl-CoA (n-C12:0CoA) ⇌ CoA + 3-Oxotetradecanoyl-CoA  (cytosol)
   Genes: G_PA14_25090

33. 3-hydroxyacyl-CoA dehydrogenase (3-oxododecanoyl-CoA), EC 1.1.1.211, 1.1.1.35, 4.2.1.17, 5.1.2.3, 5.3.3.8
   NAD+ + (S)-3-Hydroxydodecanoyl-CoA → H+ + NADH + 3-Oxododecanoyl-CoA  (cytosol)
   Genes: G_PA14_25080 or G_PA14_42080

34. Acetyl-CoA C-acyltransferase (decanoyl-CoA) (r), EC 2.3.1.9, 2.3.1.16
   CoA + 3-Oxododecanoyl-CoA → Acetyl-CoA + Decanoyl-CoA (n-C10:0CoA)  (cytosol)
   Genes: G_PA14_25090

35. 3-hydroxyacyl-CoA dehydrogenase (acetoacetyl-CoA), EC 1.1.1.35, 4.2.1.17, 5.1.2.3, 5.3.3.8
   NAD+ + (S)-3-Hydroxybutanoyl-CoA → H+ + NADH + Acetoacetyl-CoA  (cytosol)
   Genes: G_PA14_25080 or G_PA14_42080

36. 3-hydroxyacyl-CoA dehydrogenase (3-oxohexanoyl-CoA), EC 1.1.1.211, 1.1.1.35, 4.2.1.17, 5.1.2.3, 5.3.3.8
   NAD+ + (S)-3-Hydroxyhexanoyl-CoA → H+ + NADH + 3-Oxohexanoyl-CoA  (cytosol)
   Genes: G_PA14_25080 or G_PA14_42080

37. 3-hydroxyacyl-CoA dehydrogenase (3-oxooctanoyl-CoA), EC 1.1.1.211, 1.1.1.35, 4.2.1.17, 5.1.2.3, 5.3.3.8
   NAD+ + (S)-3-Hydroxyoctanoyl-CoA → H+ + NADH + 3-Oxooctanoyl-CoA  (cytosol)
   Genes: G_PA14_25080 or G_PA14_42080

38. 3-hydroxyacyl-CoA dehydrogenase (3-oxodecanoyl-CoA), EC 1.1.1.211, 1.1.1.35, 4.2.1.17, 5.1.2.3, 5.3.3.8
   NAD+ + (S)-3-Hydroxydecanoyl-CoA → H+ + NADH + 3-Oxodecanoyl-CoA  (cytosol)
   Genes: G_PA14_25080 or G_PA14_42080

39. 3-hydroxyacyl-CoA dehydrogenase (3-oxotetradecanoyl-CoA), EC 1.1.1.211, 1.1.1.35, 4.2.1.17, 5.1.2.3, 5.3.3.8
   NAD+ + (S)-3-Hydroxytetradecanoyl-CoA → H+ + NADH + 3-Oxotetradecanoyl-CoA  (cytosol)
   Genes: G_PA14_25080 or G_PA14_42080

40. 3-hydroxyacyl-CoA dehydrogenase (3-oxohexadecanoyl-CoA), EC 1.1.1.211, 1.1.1.35, 4.2.1.17, 5.1.2.3, 5.3.3.8
   NAD+ + (S)-3-Hydroxyhexadecanoyl-CoA → H+ + NADH + 3-Oxohexadecanoyl-CoA  (cytosol)
   Genes: G_PA14_25080 or G_PA14_42080